Cardiolipin Biosynthesis CL(a-13:0/i-20:0/i-15:0/i-24:0) (SMP0048012, PW048918)

Organism: Homo sapiens
Category: Disease

Steps:
1. NADH + Dihydroxyacetone phosphate + Hydrogen Ion => NAD + Glycerol 3-phosphate; enzyme: Glycerol-3-phosphate dehydrogenase [NAD(+)], cytoplasmic (GPD1)
2. Anteisotridecanoyl-CoA + Glycerol 3-phosphate => Coenzyme A + LPA(a-13:0/0:0); enzyme: Glycerol-3-phosphate acyltransferase 1, mitochondrial (GPAM)
3. LPA(a-13:0/0:0) + Isoeicosanoyl-CoA => Coenzyme A + PA(a-13:0/i-20:0); enzyme: 1-acyl-sn-glycerol-3-phosphate acyltransferase epsilon (AGPAT5)
4. Cytidine triphosphate + PA(a-13:0/i-20:0) => CDP-DG(a-13:0/i-20:0) + Pyrophosphate; enzyme: Phosphatidate cytidylyltransferase 2 (CDS2); EC 2.7.7.41
5. CDP-DG(a-13:0/i-20:0) + Glycerol 3-phosphate => Cytidine monophosphate + PGP(a-13:0/i-20:0); enzyme: CDP-diacylglycerol--glycerol-3-phosphate 3-phosphatidyltransferase, mitochondrial (PGS1); EC 2.7.8.5
6. Water + PGP(a-13:0/i-20:0) => PG(a-13:0/i-20:0) + Phosphate; enzyme: Phosphatidylglycerophosphatase and protein-tyrosine phosphatase 1 (PTPMT1)
7. PG(a-13:0/i-20:0) + CDP-DG(i-15:0/i-24:0) => Cytidine monophosphate + CL(a-13:0/i-20:0/i-15:0/i-24:0); enzyme: Cardiolipin synthase (CRLS1)

Linked pathways:
Glycolysis via Dihydroxyacetone phosphate

Proteins:
Phosphatidate cytidylyltransferase 2 (CDS2, O95674); Cardiolipin synthase (CRLS1, Q9UJA2); CDP-diacylglycerol--glycerol-3-phosphate 3-phosphatidyltransferase, mitochondrial (PGS1, Q32NB8); Glycerol-3-phosphate acyltransferase 1, mitochondrial (GPAM, Q9HCL2); Glycerol-3-phosphate dehydrogenase [NAD(+)], cytoplasmic (GPD1, P21695); Phosphatidylglycerophosphatase and protein-tyrosine phosphatase 1 (PTPMT1, Q8WUK0); 1-acyl-sn-glycerol-3-phosphate acyltransferase epsilon (AGPAT5, Q9NUQ2)

Metabolites:
Anteisotridecanoyl-CoA; CDP-DG(a-13:0/i-20:0); CDP-DG(i-15:0/i-24:0); CL(a-13:0/i-20:0/i-15:0/i-24:0); Coenzyme A; Cytidine monophosphate; Cytidine triphosphate; Dihydroxyacetone phosphate; Glycerol 3-phosphate; Hydrogen Ion; Isoeicosanoyl-CoA; LPA(a-13:0/0:0); NAD; NADH; PA(a-13:0/i-20:0); PG(a-13:0/i-20:0); PGP(a-13:0/i-20:0); Phosphate; Pyrophosphate; Water

Description:
Cardiolipin (CL) is an important component of the inner mitochondrial membrane where it constitutes about 20% of the total lipid composition. It is essential for the optimal function of numerous enzymes that are involved in mitochondrial energy metabolism. (Wikipedia) Cardiolipin biosynthesis occurs mainly in the mitochondria, but there also exists an alternative synthesis route for CDP-diacylglycerol that takes place in the endoplasmic reticulum. This second route may supplement this pathway. All membrane-localized enzymes are coloured dark green in the image. First, dihydroxyacetone phosphate (or glycerone phosphate) from glycolysis is used by the cytosolic enzyme glycerol-3-phosphate dehydrogenase [NAD(+)] to synthesize sn-glycerol 3-phosphate. Second, the mitochondrial outer membrane enzyme glycerol-3-phosphate acyltransferase esterifies an acyl-group to the sn-1 position of sn-glycerol 3-phosphate to form 1-acyl-sn-glycerol 3-phosphate (lysophosphatidic acid or LPA). Third, the enzyme 1-acyl-sn-glycerol-3-phosphate acyltransferase converts LPA into phosphatidic acid (PA or 1,2-diacyl-sn-glycerol 3-phosphate) by esterifying an acyl-group to the sn-2 position of the glycerol backbone. PA is then transferred to the inner mitochondrial membrane to continue cardiolipin synthesis. Fourth, magnesium-dependent phosphatidate cytidylyltransferase catalyzes the conversion of PA into CDP-diacylglycerol. Fifth, CDP-diacylglycerol--glycerol-3-phosphate 3-phosphatidyltransferase synthesizes phosphatidylglycerophosphate (PGP). Sixth, phosphatidylglycerophosphatase and protein-tyrosine phosphatase dephosphorylates PGP to form phosphatidylglycerol (PG). Last, cardiolipin synthase catalyzes the synthesis of cardiolipin by transferring a phosphatidyl group from a second CDP-diacylglycerol to PG. It requires a divalent metal cation cofactor. Newly synthesized cardiolipins undergo remodeling, a process carried out by the enzyme tafazzin. A mutated tafazzin gene disrupts this post-synthetic remodeling and causes Barth syndrome (BTHS), an X-linked human disease (PMID: 16973164). BTHS patients seem to lack acyl specificity and consequently, many potential cardiolipin species can exist (PMID: 16226238).

References:
PMID 16678169, PMID 21173190, PMID 22409430, PMID 18238778, PMID 16460752, PMID 24549054, PMID 7772607, PMID 14702039, PMID 17974005